# Metabolic pathways - Pseudochrobactrum algeriensis (part 5 of 5)
KEGG pathway pscq01100
Organism: Pseudochrobactrum algeriensis (Prokaryotes > Bacteria > Alphaproteobacteria > Pseudochrobactrum)
Genes are placed on KEGG's reference pathway by orthology. The organism may not use every step.
Only part of this genome's gene assignments is listed here.

[Further reactions]
  UMP <=> UTP. UTP + H2O <=> UMP + Diphosphate (R00662, EC 3.6.1.9). Catalysed by nucleoside triphosphate diphosphatase: mazG.
  UMP <=> Uracil. UMP + Diphosphate <=> Uracil + 5-Phospho-alpha-D-ribose 1-diphosphate (R00966, EC 2.4.2.9). Catalysed by uracil phosphoribosyltransferase: upp (KHQ08_14005).
  Inositol 1-phosphate <=> myo-Inositol. Inositol 1-phosphate + H2O <=> myo-Inositol + Orthophosphate (R01185, EC 3.1.3.25). Catalysed by myo-inositol-1(or 4)-monophosphatase: KHQ08_05165, KHQ08_14930.
  Menaquinone <=> Menaquinol. Menaquinone + H+ + NADH <=> Menaquinol + NAD+ (R02964, EC 1.6.5.2). Catalysed by NAD(P)H dehydrogenase (quinone): wrbA (KHQ08_09830).
  2-Polyprenyl-6-methoxy-1,4-benzoquinone <=> 2-Polyprenyl-3-methyl-6-methoxy-1,4-benzoquinone. 2-Polyprenyl-6-methoxy-1,4-benzoquinone + S-Adenosyl-L-methionine <=> 2-Polyprenyl-3-methyl-6-methoxy-1,4-benzoquinone + S-Adenosyl-L-homocysteine (R08774). Catalysed by demethylmenaquinone methyltransferase / 2-methoxy-6-polyprenyl-1,4-benzoquinol methylase: ubiE.
  Links Ubiquinol and Ubiquinone. 2 Ubiquinol + Oxygen + 4 H+ <=> 2 Ubiquinone + 2 H2O + 4 H+ (R11325, EC 7.1.1.7). Catalysed by cytochrome bd ubiquinol oxidase subunit II: cydB (KHQ08_00015), cydB (KHQ08_06365).
  Links Ubiquinol and Ubiquinone. 2 Ubiquinol + Oxygen + 8 H+ <=> 2 Ubiquinone + 2 H2O + 8 H+ (R11335, EC 7.1.1.3). Catalysed by cytochrome o ubiquinol oxidase subunit II: cyoA (KHQ08_02165); cytochrome o ubiquinol oxidase subunit I: cyoB (KHQ08_02170).
  UDP-N-acetylmuramoyl-L-alanyl-gamma-D-glutamyl-meso-2,6-diaminopimelate <=> UDP-N-acetylmuramoyl-L-alanyl-D-glutamyl-6-carboxy-L-lysyl-D-alanyl-D-alanine. ATP + UDP-N-acetylmuramoyl-L-alanyl-gamma-D-glutamyl-meso-2,6-diaminopimelate + D-Alanyl-D-alanine <=> ADP + Orthophosphate + UDP-N-acetylmuramoyl-L-alanyl-D-glutamyl-6-carboxy-L-lysyl-D-alanyl-D-alanine (R04617, EC 6.3.2.10). Catalysed by UDP-N-acetylmuramoyl-tripeptide--D-alanyl-D-alanine ligase: KHQ08_11885.
  UDP-N-acetylmuramoyl-L-alanyl-D-glutamyl-6-carboxy-L-lysyl-D-alanyl-D-alanine <=> Undecaprenyl-diphospho-N-acetylmuramoyl-L-alanyl-D-glutamyl-meso-2,6-diaminopimeloyl-D-alanyl-D-alanine. UDP-N-acetylmuramoyl-L-alanyl-D-glutamyl-6-carboxy-L-lysyl-D-alanyl-D-alanine + di-trans,poly-cis-Undecaprenyl phosphate <=> UMP + Undecaprenyl-diphospho-N-acetylmuramoyl-L-alanyl-D-glutamyl-meso-2,6-diaminopimeloyl-D-alanyl-D-alanine (R05630, EC 2.7.8.13). Catalysed by phospho-N-acetylmuramoyl-pentapeptide-transferase: mraY (KHQ08_11880).
  Undecaprenyl-diphospho-N-acetylmuramoyl-L-alanyl-D-glutamyl-meso-2,6-diaminopimeloyl-D-alanyl-D-alanine <=> Undecaprenyl-diphospho-N-acetylmuramoyl-(N-acetylglucosamine)-L-alanyl-D-glutamyl-meso-2,6-diaminopimeloyl-D-alanyl-D-alanine. Undecaprenyl-diphospho-N-acetylmuramoyl-L-alanyl-D-glutamyl-meso-2,6-diaminopimeloyl-D-alanyl-D-alanine + UDP-N-acetyl-alpha-D-glucosamine <=> Undecaprenyl-diphospho-N-acetylmuramoyl-(N-acetylglucosamine)-L-alanyl-D-glutamyl-meso-2,6-diaminopimeloyl-D-alanyl-D-alanine + UDP (R05032, EC 2.4.1.227). Catalysed by UDP-N-acetylglucosamine--N-acetylmuramyl-(pentapeptide) pyrophosphoryl-undecaprenol N-acetylglucosamine transferase: murG (KHQ08_11865).
  UDP-glucose <=> D-Glucose 1-phosphate. UDP-glucose + H2O <=> UMP + D-Glucose 1-phosphate (R00287, EC 3.6.1.9). Catalysed by nucleoside triphosphate diphosphatase: mazG.
  UDP-glucose <=> alpha,alpha'-Trehalose 6-phosphate. UDP-glucose + alpha-D-Glucose 6-phosphate <=> UDP + alpha,alpha'-Trehalose 6-phosphate (R02737, EC 2.4.1.15). Catalysed by trehalose 6-phosphate synthase: otsA (KHQ08_00895).
  alpha,alpha'-Trehalose 6-phosphate <=> alpha,alpha-Trehalose. alpha,alpha'-Trehalose 6-phosphate + H2O <=> alpha,alpha-Trehalose + Orthophosphate (R02778, EC 3.1.3.12). Catalysed by trehalose 6-phosphate phosphatase: otsB (KHQ08_00900).
  D-Glucuronolactone <=> D-Glucarate. D-Glucuronolactone + NAD+ + 2 H2O <=> D-Glucarate + NADH + H+ (R02957, EC 1.2.1.3). Catalysed by aldehyde dehydrogenase (NAD+): KHQ08_01795, KHQ08_01925, KHQ08_03480.
  2,5-Dioxopentanoate <=> 2-Oxoglutarate. 2,5-Dioxopentanoate + NAD+ + H2O <=> 2-Oxoglutarate + NADH + H+ (R11768, EC 1.2.1.-). Catalysed by alpha-ketoglutaric semialdehyde dehydrogenase: KHQ08_02945.
  Indole-3-acetaldehyde <=> Indole-3-acetate. Indole-3-acetaldehyde + NAD+ + H2O <=> Indole-3-acetate + NADH + H+ (R02678, EC 1.2.1.3). Catalysed by aldehyde dehydrogenase (NAD+): KHQ08_01795, KHQ08_01925, KHQ08_03480.
  3-Hydroxyanthranilate <=> Cinnavalininate. 2 3-Hydroxyanthranilate + 4 Oxygen <=> Cinnavalininate + 2 Superoxide + 2 Hydrogen peroxide + 2 H+ (R02670, EC 1.11.1.6). Catalysed by catalase: katA (KHQ08_05335).
  Nicotinate D-ribonucleotide <=> Nicotinate. Nicotinate D-ribonucleotide + Diphosphate + ADP + Orthophosphate <=> Nicotinate + 5-Phospho-alpha-D-ribose 1-diphosphate + ATP + H2O + H+ (R01724, EC 6.3.4.21). Catalysed by nicotinate phosphoribosyltransferase: pncB (KHQ08_02435).
  Nicotinate <=> Nicotinamide. Nicotinamide + H2O <=> Nicotinate + Ammonia (R01268, EC 3.5.1.19). Catalysed by nicotinamidase/pyrazinamidase: pncA (KHQ08_12010).
  Nicotinate D-ribonucleotide <=> Deamino-NAD+. Deamino-NAD+ + H2O <=> AMP + Nicotinate D-ribonucleotide (R03004, EC 3.6.1.22, 3.6.1.9). Catalysed by NAD+ diphosphatase: nudC (KHQ08_02065); nucleoside triphosphate diphosphatase: mazG.
  NAD+ <=> NADP+. NADPH + NAD+ + H+ <=> NADP+ + NADH + H+ (R13176, EC 7.1.1.1). Catalysed by proton-translocating NAD(P)+ transhydrogenase subunit beta: KHQ08_13705.
  dGDP <=> dGTP. dGTP + Pyruvate <=> dGDP + Phosphoenolpyruvate (R01858, EC 2.7.1.40). Catalysed by pyruvate kinase: pyk.
  dGDP <=> dGMP. ATP + dGMP <=> ADP + dGDP (R02090, EC 2.7.4.8). Catalysed by guanylate kinase: gmk.
  dCDP <=> dCMP. ATP + dCMP <=> ADP + dCDP (R01665, EC 2.7.4.25). Catalysed by CMP/dCMP kinase: cmk.
  Links Enzyme N6-(lipoyl)lysine + 4-Methyl-2-oxopentanoate and [Dihydrolipoyllysine-residue (2-methylpropanoyl)transferase] S-(3-methylbutanoyl)dihydrolipoyllysine. 4-Methyl-2-oxopentanoate + Enzyme N6-(lipoyl)lysine <=> [Dihydrolipoyllysine-residue (2-methylpropanoyl)transferase] S-(3-methylbutanoyl)dihydrolipoyllysine + CO2 (R01702, EC 1.2.4.4). Catalysed by 2-oxoisovalerate dehydrogenase E1 component subunit alpha: KHQ08_03520; 2-oxoisovalerate dehydrogenase E1 component subunit beta: KHQ08_03525.
  L-Alanine <=> D-Alanine (R00401, EC 5.1.1.1). Catalysed by alanine racemase: alr (KHQ08_12805).
  Formate <=> CO2. Formate + NAD+ <=> H+ + CO2 + NADH (R00519, EC 1.17.1.9). Catalysed by formate dehydrogenase major subunit: fdhF (KHQ08_13610); formate dehydrogenase iron-sulfur subunit: KHQ08_13615.
  Indole <=> L-Tryptophan. L-Serine + Indole <=> L-Tryptophan + H2O (R00674, EC 4.2.1.20). Catalysed by tryptophan synthase alpha chain: trpA; tryptophan synthase beta chain: trpB.
  Pyridoxal phosphate <=> Pyridoxamine phosphate. Pyridoxamine phosphate + H2O + Oxygen <=> Pyridoxal phosphate + Ammonia + Hydrogen peroxide (R00277, EC 1.4.3.5). Catalysed by pyridoxamine 5'-phosphate oxidase: pdxH.
  Pyridoxamine phosphate <=> Pyridoxamine. ATP + Pyridoxamine <=> ADP + Pyridoxamine phosphate (R02493, EC 2.7.1.35). Catalysed by pyridoxine kinase: pdxY.
  D-Gluconic acid <=> 6-Phospho-D-gluconate. ATP + D-Gluconic acid <=> ADP + 6-Phospho-D-gluconate (R01737, EC 2.7.1.12). Catalysed by gluconokinase: KHQ08_01075.
  O-Phospho-L-serine <=> L-Cysteine. O-Phospho-L-serine + Hydrogen sulfide <=> L-Cysteine + Orthophosphate (R07274, EC 2.5.1.47). Catalysed by cysteine synthase: KHQ08_08965.
  Thymine <=> Thymidine. Thymidine + Orthophosphate <=> Thymine + 2-Deoxy-D-ribose 1-phosphate (R01570, EC 2.4.2.4). Catalysed by thymidine phosphorylase: deoA (KHQ08_14010).
  dTTP <=> dTMP. dTTP + H2O <=> dTMP + Diphosphate (R11323, EC 3.6.1.9). Catalysed by nucleoside triphosphate diphosphatase: mazG.
  7,8-Diaminononanoate <=> 8-Amino-7-(carboxyamino)nonanoate. 7,8-Diaminononanoate + CO2 <=> 8-Amino-7-(carboxyamino)nonanoate (R12933, EC 6.3.3.3). Catalysed by dethiobiotin synthetase: bioD.
  3-Hydroxypimeloyl-CoA <=> 3-Oxopimeloyl-CoA. 3-Hydroxypimeloyl-CoA + NAD+ <=> 3-Oxopimeloyl-CoA + NADH + H+ (R05305, EC 1.1.1.35). Catalysed by 3-hydroxyacyl-CoA dehydrogenase / enoyl-CoA hydratase / 3-hydroxybutyryl-CoA epimerase: KHQ08_04610; 3-hydroxyacyl-CoA dehydrogenase: KHQ08_01185.
  (S)-Ureidoglycine <=> (S)-Ureidoglycolate. (S)-Ureidoglycine + H2O <=> (S)-Ureidoglycolate + Ammonia (R05554, EC 3.5.3.26). Catalysed by (S)-ureidoglycine aminohydrolase: KHQ08_03380.
  Urea <=> HCO3-. Urea + 2 H2O <=> HCO3- + 2 Ammonia (R13420, EC 3.5.1.5). Catalysed by urease subunit alpha: ureC (KHQ08_05380); urease subunit gamma/beta: ureB (KHQ08_05375).
  Formaldehyde <=> Formate. Formaldehyde + NAD+ + H2O <=> Formate + NADH + H+ (R00604, EC 1.2.1.46). Catalysed by glutathione-independent formaldehyde dehydrogenase: fdhA (KHQ08_05310).
  S-(Hydroxymethyl)glutathione <=> S-Formylglutathione. S-(Hydroxymethyl)glutathione + NAD+ <=> S-Formylglutathione + NADH + H+ (R06983, EC 1.1.1.284). Catalysed by S-(hydroxymethyl)glutathione dehydrogenase / alcohol dehydrogenase: KHQ08_02550.
  S-Formylglutathione <=> Formate. S-Formylglutathione + H2O <=> Formate + Glutathione (R00527, EC 3.1.2.12). Catalysed by S-formylglutathione hydrolase: fghA (KHQ08_02535).
  Molybdoenzyme molybdenum cofactor <=> Guanylyl molybdenum cofactor. Molybdoenzyme molybdenum cofactor + GTP <=> Guanylyl molybdenum cofactor + Diphosphate (R11581, EC 2.7.7.77). Catalysed by molybdenum cofactor guanylyltransferase: mobA (KHQ08_08300).
  5-Oxoproline <=> L-Glutamate. ATP + 5-Oxoproline + 2 H2O <=> ADP + Orthophosphate + L-Glutamate (R00251, EC 3.5.2.9). Catalysed by 5-oxoprolinase (ATP-hydrolysing): KHQ08_13445.
  Propanoate <=> Propanoyl-CoA. ATP + Propanoate + CoA <=> AMP + Diphosphate + Propanoyl-CoA (R00925, EC 6.2.1.1, 6.2.1.17). Catalysed by acetyl-CoA synthetase: KHQ08_03455, acs; propionyl-CoA synthetase: KHQ08_15035.
  Propanoate <=> Propanoyl-CoA. Acetyl-CoA + Propanoate <=> Acetate + Propanoyl-CoA (R00928, EC 2.8.3.1). Catalysed by propionate CoA-transferase: KHQ08_10205.
  Propanoate <=> Propanoyl phosphate. ATP + Propanoate <=> ADP + Propanoyl phosphate (R01353, EC 2.7.2.1). Catalysed by acetate kinase: KHQ08_12540.
  myo-Inositol 4-phosphate <=> myo-Inositol. myo-Inositol 4-phosphate + H2O <=> myo-Inositol + Orthophosphate (R01186, EC 3.1.3.25). Catalysed by myo-inositol-1(or 4)-monophosphatase: KHQ08_05165, KHQ08_14930.
  4-Aminobutyraldehyde <=> 4-Aminobutanoate. 4-Aminobutyraldehyde + NADP+ + H2O <=> 4-Aminobutanoate + NADPH + H+ (R01986, EC 1.2.1.3). Catalysed by aldehyde dehydrogenase (NAD+): KHQ08_01795, KHQ08_01925, KHQ08_03480.
  4-Aminobutyraldehyde <=> 4-Aminobutanoate. 4-Aminobutyraldehyde + NAD+ + H2O <=> 4-Aminobutanoate + NADH + H+ (R02549, EC 1.2.1.3). Catalysed by aldehyde dehydrogenase (NAD+): KHQ08_01795, KHQ08_01925, KHQ08_03480.
  3,4-Dihydroxymandelaldehyde <=> 3,4-Dihydroxyphenylethyleneglycol. 3,4-Dihydroxyphenylethyleneglycol + NAD+ <=> 3,4-Dihydroxymandelaldehyde + NADH + H+ (R04880, EC 1.1.1.1). Catalysed by alcohol dehydrogenase: KHQ08_09960, KHQ08_10700; S-(hydroxymethyl)glutathione dehydrogenase / alcohol dehydrogenase: KHQ08_02550; alcohol dehydrogenase, propanol-preferring: KHQ08_02900.
  N-Methylhydantoin <=> N-Carbamoylsarcosine. ATP + N-Methylhydantoin + 2 H2O <=> ADP + Orthophosphate + N-Carbamoylsarcosine (R03187, EC 3.5.2.14). Catalysed by N-methylhydantoinase B: KHQ08_00290.
  L-Glutamate 5-semialdehyde <=> L-Glutamate. L-Glutamate 5-semialdehyde + NAD+ + H2O <=> L-Glutamate + NADH + H+ (R00245, EC 1.2.1.88). Catalysed by RHH-type transcriptional regulator, proline utilization regulon repressor / proline dehydrogenase / delta 1-pyrroline-5-carboxylate dehydrogenase: putA.
  3'-Phosphoadenylyl sulfate <=> Adenylyl sulfate. 3'-Phosphoadenylyl sulfate + H2O <=> Adenylyl sulfate + Orthophosphate (R00508, EC 3.1.3.7). Catalysed by 3'(2'), 5'-bisphosphate nucleotidase: cysQ (KHQ08_02855).
  Galactitol <=> Galactitol 1-phosphate. Galactitol + Protein N(pi)-phospho-L-histidine <=> Galactitol 1-phosphate + Protein histidine (R05570, EC 2.7.1.200). Catalysed by galactitol PTS system EIIA component: KHQ08_03715; galactitol PTS system EIIB component: KHQ08_03710; galactitol PTS system EIIC component: KHQ08_03720.
  sn-Glycerol 3-phosphate <=> Glycerone phosphate. sn-Glycerol 3-phosphate + NAD+ <=> Glycerone phosphate + NADH + H+ (R00842, EC 1.1.1.94). Catalysed by glycerol-3-phosphate dehydrogenase (NAD(P)+): KHQ08_16760.
  sn-Glycerol 3-phosphate <=> Glycerone phosphate. sn-Glycerol 3-phosphate + NADP+ <=> Glycerone phosphate + NADPH + H+ (R00844, EC 1.1.1.94). Catalysed by glycerol-3-phosphate dehydrogenase (NAD(P)+): KHQ08_16760.
  sn-Glycerol 3-phosphate <=> Glycerol. ATP + Glycerol <=> ADP + sn-Glycerol 3-phosphate (R00847, EC 2.7.1.30). Catalysed by glycerol kinase: glpK (KHQ08_02450).
  sn-Glycerol 3-phosphate <=> Glycerone phosphate. sn-Glycerol 3-phosphate + FAD <=> Glycerone phosphate + FADH2 (R00848, EC 1.1.5.3). Catalysed by glycerol-3-phosphate dehydrogenase: glpD (KHQ08_02885).
  sn-Glycerol 3-phosphate <=> 1-Acyl-sn-glycerol 3-phosphate. Acyl phosphate + sn-Glycerol 3-phosphate <=> 1-Acyl-sn-glycerol 3-phosphate + Orthophosphate (R12241, EC 2.3.1.275). Catalysed by acyl phosphate:glycerol-3-phosphate acyltransferase: plsY (KHQ08_08645).
  1,2-Diacyl-sn-glycerol <=> Phosphatidate. ATP + 1,2-Diacyl-sn-glycerol <=> ADP + Phosphatidate (R02240, EC 2.7.1.107). Catalysed by diacylglycerol kinase (ATP): KHQ08_07905.
  Taurocholate <=> Cholic acid. Taurocholate + H2O <=> Cholic acid + Taurine (R02797, EC 3.5.1.24). Catalysed by choloylglycine hydrolase: KHQ08_06870.
  Glycocholate <=> Cholic acid. Glycocholate + H2O <=> Cholic acid + Glycine (R05835, EC 3.5.1.24). Catalysed by choloylglycine hydrolase: KHQ08_06870.
  CDP-diacylglycerol <=> Phosphatidylglycerophosphate. CDP-diacylglycerol + sn-Glycerol 3-phosphate <=> CMP + Phosphatidylglycerophosphate (R01801, EC 2.7.8.5). Catalysed by CDP-diacylglycerol---glycerol-3-phosphate 3-phosphatidyltransferase: pgsA (KHQ08_06740).
  Cardiolipin <=> Phosphatidylglycerol. 2 Phosphatidylglycerol <=> Cardiolipin + Glycerol (R07390, EC 2.7.8.-). Catalysed by cardiolipin synthase A/B: cls (KHQ08_13970).
  D-Glucose 6-phosphate <=> D-Glucose. ATP + D-Glucose <=> ADP + D-Glucose 6-phosphate (R00299, EC 2.7.1.2). Catalysed by glucokinase: KHQ08_13930.
  D-Glucose 6-phosphate <=> D-Fructose 6-phosphate (R00771, EC 5.3.1.9). Catalysed by glucose-6-phosphate isomerase: pgi.
  Cys-Gly <=> Glycine + L-Cysteine. Cys-Gly + H2O <=> L-Cysteine + Glycine (R00899, EC 3.4.11.2). Catalysed by aminopeptidase N: pepN (KHQ08_06210).
  Glutathione <=> R-S-Glutathione. RX + Glutathione <=> Halide + R-S-Glutathione (R03522, EC 2.5.1.18). Catalysed by glutathione S-transferase: KHQ08_06775, KHQ08_09060, KHQ08_12245, KHQ08_13910.
  R-S-Cysteinylglycine <=> S-Substituted L-cysteine. R-S-Cysteinylglycine + H2O <=> S-Substituted L-cysteine + Glycine (R04951, EC 3.4.11.2). Catalysed by aminopeptidase N: pepN.
  Glutathione <=> 5-Oxoproline + Cys-Gly. Glutathione <=> Cys-Gly + 5-Oxoproline (R11861, EC 4.3.2.7). Catalysed by glutathione-specific gamma-glutamylcyclotransferase: KHQ08_16685.
  Peptide <=> L-Proline. Peptide + H2O <=> L-Proline + Peptide (R00135, EC 3.4.11.5). Catalysed by proline iminopeptidase: pip (KHQ08_04860), pip (KHQ08_13595).
  L-Asparagine <=> L-Aspartate. ATP + L-Aspartate + L-Glutamine + H2O <=> AMP + Diphosphate + L-Asparagine + L-Glutamate (R00578, EC 6.3.5.4). Catalysed by asparagine synthase (glutamine-hydrolysing): asnB (KHQ08_14450).
  ITP <=> IMP. ITP + H2O <=> IMP + Diphosphate (R00720, EC 3.6.1.66). Catalysed by XTP/dITP diphosphohydrolase: rdgB; nucleoside triphosphate diphosphatase: mazG.
  ITP <=> IDP. ATP + IDP <=> ADP + ITP (R00722, EC 2.7.4.6). Catalysed by nucleoside-diphosphate kinase: ndk.
  Ethanol <=> Acetaldehyde. Ethanol + NAD+ <=> Acetaldehyde + NADH + H+ (R00754, EC 1.1.1.1). Catalysed by alcohol dehydrogenase: KHQ08_09960, KHQ08_10700; S-(hydroxymethyl)glutathione dehydrogenase / alcohol dehydrogenase: KHQ08_02550; alcohol dehydrogenase, propanol-preferring: KHQ08_02900.
  D-Ribose <=> D-Ribose 5-phosphate. ATP + D-Ribose <=> ADP + D-Ribose 5-phosphate (R01051, EC 2.7.1.15). Catalysed by ribokinase: KHQ08_02710.
  Acyl-[acyl-carrier protein] <=> trans-2,3-Dehydroacyl-[acyl-carrier protein]. Acyl-[acyl-carrier protein] + NADP+ <=> trans-2,3-Dehydroacyl-[acyl-carrier protein] + NADPH + H+ (R01404, EC 1.3.1.10). Catalysed by enoyl-[acyl-carrier protein] reductase I: fabI.
  D-Xylose <=> D-Xylulose (R01432, EC 5.3.1.5). Catalysed by xylose isomerase: xylA.
  Pyridoxal <=> Pyridoxamine. Pyridoxamine + H2O + Oxygen <=> Pyridoxal + Ammonia + Hydrogen peroxide (R01710, EC 1.4.3.5). Catalysed by pyridoxamine 5'-phosphate oxidase: pdxH.
  Pyridoxal <=> Pyridoxine. Pyridoxine + Oxygen <=> Pyridoxal + Hydrogen peroxide (R01711, EC 1.4.3.5). Catalysed by pyridoxamine 5'-phosphate oxidase: pdxH.
  D-Glucosamine <=> D-Glucosamine 6-phosphate. ATP + D-Glucosamine <=> ADP + D-Glucosamine 6-phosphate (R01961, EC 2.7.1.8). Catalysed by glucosamine kinase: KHQ08_09900.
  Imidazole-4-acetaldehyde <=> Imidazole-4-acetate. Imidazole-4-acetaldehyde + NAD+ + H2O <=> Imidazole-4-acetate + NADH + H+ (R04065, EC 1.2.1.3). Catalysed by aldehyde dehydrogenase (NAD+): KHQ08_01795, KHQ08_01925, KHQ08_03480.
  Nicotinamide D-ribonucleotide <=> NAD+. NAD+ + H2O <=> AMP + Nicotinamide D-ribonucleotide (R00103, EC 3.6.1.22, 3.6.1.9). Catalysed by NAD+ diphosphatase: nudC; nucleoside triphosphate diphosphatase: mazG.
  Deoxyuridine <=> Uracil. Deoxyuridine + Orthophosphate <=> Uracil + 2-Deoxy-D-ribose 1-phosphate (R02484, EC 2.4.2.4). Catalysed by thymidine phosphorylase: deoA.
  beta-D-Fructose 6-phosphate <=> alpha-D-Glucose 6-phosphate. alpha-D-Glucose 6-phosphate <=> beta-D-Fructose 6-phosphate (R02740, EC 5.3.1.9). Catalysed by glucose-6-phosphate isomerase: pgi.
  2-Deoxy-D-ribose 5-phosphate <=> D-Glyceraldehyde 3-phosphate. 2-Deoxy-D-ribose 5-phosphate <=> D-Glyceraldehyde 3-phosphate + Acetaldehyde (R01066, EC 4.1.2.4). Catalysed by deoxyribose-phosphate aldolase: deoC (KHQ08_01920).
  2-Deoxy-D-ribose 5-phosphate <=> Deoxyribose. 2-Deoxy-D-ribose 5-phosphate + ADP <=> Deoxyribose + ATP (R02750, EC 2.7.1.15, 2.7.1.229). Catalysed by ribokinase: KHQ08_02710; deoxyribokinase: rbsK (KHQ08_01915).
  (3R)-3-Hydroxyacyl-[acyl-carrier protein] <=> trans-2,3-Dehydroacyl-[acyl-carrier protein]. (3R)-3-Hydroxyacyl-[acyl-carrier protein] <=> trans-2,3-Dehydroacyl-[acyl-carrier protein] + H2O (R10208, EC 4.2.1.59). Catalysed by 3-hydroxyacyl-[acyl-carrier protein] dehydratase / trans-2-decenoyl-[acyl-carrier protein] isomerase: fabA; 3-hydroxyacyl-[acyl-carrier-protein] dehydratase: fabZ.
  UDP-N-acetylmuramoyl-L-alanyl-gamma-D-glutamyl-L-lysine <=> UDPMurNAc(oyl-L-Ala-D-gamma-Glu-L-Lys-D-Ala-D-Ala). ATP + UDP-N-acetylmuramoyl-L-alanyl-gamma-D-glutamyl-L-lysine + D-Alanyl-D-alanine <=> ADP + Orthophosphate + UDPMurNAc(oyl-L-Ala-D-gamma-Glu-L-Lys-D-Ala-D-Ala) (R04573, EC 6.3.2.10). Catalysed by UDP-N-acetylmuramoyl-tripeptide--D-alanyl-D-alanine ligase: KHQ08_11885.
  UDPMurNAc(oyl-L-Ala-D-gamma-Glu-L-Lys-D-Ala-D-Ala) <=> MurAc(oyl-L-Ala-D-gamma-Glu-L-Lys-D-Ala-D-Ala)-diphospho-undecaprenol. UDPMurNAc(oyl-L-Ala-D-gamma-Glu-L-Lys-D-Ala-D-Ala) + di-trans,poly-cis-Undecaprenyl phosphate <=> UMP + MurAc(oyl-L-Ala-D-gamma-Glu-L-Lys-D-Ala-D-Ala)-diphospho-undecaprenol (R05629, EC 2.7.8.13). Catalysed by phospho-N-acetylmuramoyl-pentapeptide-transferase: mraY.
  MurAc(oyl-L-Ala-D-gamma-Glu-L-Lys-D-Ala-D-Ala)-diphospho-undecaprenol <=> Undecaprenyl-diphospho-N-acetylmuramoyl-(N-acetylglucosamine)-L-alanyl-gamma-D-glutamyl-L-lysyl-D-alanyl-D-alanine. MurAc(oyl-L-Ala-D-gamma-Glu-L-Lys-D-Ala-D-Ala)-diphospho-undecaprenol + UDP-N-acetyl-alpha-D-glucosamine <=> Undecaprenyl-diphospho-N-acetylmuramoyl-(N-acetylglucosamine)-L-alanyl-gamma-D-glutamyl-L-lysyl-D-alanyl-D-alanine + UDP (R05662, EC 2.4.1.227). Catalysed by UDP-N-acetylglucosamine--N-acetylmuramyl-(pentapeptide) pyrophosphoryl-undecaprenol N-acetylglucosamine transferase: murG.
  XTP <=> Xanthosine 5'-phosphate. XTP + H2O <=> Xanthosine 5'-phosphate + Diphosphate (R02720, EC 3.6.1.66). Catalysed by XTP/dITP diphosphohydrolase: rdgB.
  Pantetheine <=> Pantetheine 4'-phosphate. ATP + Pantetheine <=> ADP + Pantetheine 4'-phosphate (R02971, EC 2.7.1.33). Catalysed by type I pantothenate kinase: coaA.
  4-Trimethylammoniobutanal <=> 4-Trimethylammoniobutanoate. 4-Trimethylammoniobutanal + NAD+ + H2O <=> 4-Trimethylammoniobutanoate + NADH + H+ (R03283, EC 1.2.1.3). Catalysed by aldehyde dehydrogenase (NAD+): KHQ08_01795, KHQ08_01925, KHQ08_03480.
  Carbamate <=> Carbamoyl phosphate. ATP + Carbamate <=> ADP + Carbamoyl phosphate (R01395, EC 6.3.5.5). Catalysed by carbamoyl-phosphate synthase large subunit: carB; carbamoyl-phosphate synthase small subunit: carA.
  L-Selenocysteine <=> L-Alanine + Hydrogen selenide. L-Selenocysteine + Reduced acceptor <=> Hydrogen selenide + L-Alanine + Acceptor (R03599, EC 4.4.1.16). Catalysed by cysteine desulfurase / selenocysteine lyase: KHQ08_10355.
  Phylloquinone <=> Phylloquinol. Phylloquinone + NADH + H+ <=> Phylloquinol + NAD+ (R03816, EC 1.6.5.2). Catalysed by NAD(P)H dehydrogenase (quinone): wrbA.
  Glutaminyl-tRNA <=> L-Glutamyl-tRNA(Gln). Glutaminyl-tRNA + L-Glutamate + Orthophosphate + ADP <=> L-Glutamyl-tRNA(Gln) + L-Glutamine + ATP + H2O (R03905, EC 6.3.5.7). Catalysed by aspartyl-tRNA(Asn)/glutamyl-tRNA(Gln) amidotransferase subunit B: gatB (KHQ08_10480); aspartyl-tRNA(Asn)/glutamyl-tRNA(Gln) amidotransferase subunit C: gatC (KHQ08_08690).
  3-Hydroxyisovaleryl-CoA <=> 3-Methylcrotonyl-CoA. 3-Hydroxyisovaleryl-CoA <=> 3-Methylcrotonyl-CoA + H2O (R04137, EC 4.2.1.17). Catalysed by enoyl-CoA hydratase: KHQ08_03470, KHQ08_17805; 3-hydroxyacyl-CoA dehydrogenase / enoyl-CoA hydratase / 3-hydroxybutyryl-CoA epimerase: KHQ08_04610.
  (2S,3S)-3-Hydroxy-2-methylbutanoyl-CoA <=> 2-Methylacetoacetyl-CoA. (2S,3S)-3-Hydroxy-2-methylbutanoyl-CoA + NAD+ <=> 2-Methylacetoacetyl-CoA + NADH + H+ (R04203, EC 1.1.1.35). Catalysed by 3-hydroxyacyl-CoA dehydrogenase / enoyl-CoA hydratase / 3-hydroxybutyryl-CoA epimerase: KHQ08_04610.
  (2S,3S)-3-Hydroxy-2-methylbutanoyl-CoA <=> 2-Methylbut-2-enoyl-CoA. (2S,3S)-3-Hydroxy-2-methylbutanoyl-CoA <=> 2-Methylbut-2-enoyl-CoA + H2O (R04204, EC 4.2.1.17). Catalysed by enoyl-CoA hydratase: KHQ08_03470, KHQ08_17805; 3-hydroxyacyl-CoA dehydrogenase / enoyl-CoA hydratase / 3-hydroxybutyryl-CoA epimerase: KHQ08_04610.
  2-Methylbut-2-enoyl-CoA <=> (S)-2-Methylbutanoyl-CoA. (S)-2-Methylbutanoyl-CoA + Acceptor <=> 2-Methylbut-2-enoyl-CoA + Reduced acceptor (R03172, EC 1.3.8.7). Catalysed by acyl-CoA dehydrogenase: KHQ08_01200, KHQ08_05470.
  5-Hydroxyindoleacetaldehyde <=> 5-Hydroxyindoleacetate. 5-Hydroxyindoleacetaldehyde + NAD+ + H2O <=> 5-Hydroxyindoleacetate + H+ + NADH (R04903, EC 1.2.1.3). Catalysed by aldehyde dehydrogenase (NAD+): KHQ08_01795, KHQ08_01925, KHQ08_03480.
  Selenohomocysteine <=> L-Selenomethionine. Selenohomocysteine + 5-Methyltetrahydropteroyltri-L-glutamate <=> L-Selenomethionine + Tetrahydropteroyltri-L-glutamate (R09365, EC 2.1.1.13). Catalysed by 5-methyltetrahydrofolate--homocysteine methyltransferase: metH.
  L-Selenomethionine <=> Selenomethionyl-tRNA(Met). ATP + L-Selenomethionine + tRNA(Met) <=> AMP + Diphosphate + Selenomethionyl-tRNA(Met) (R04773, EC 6.1.1.10). Catalysed by methionyl-tRNA synthetase: metG (KHQ08_09010).
  trans-3-Chloroacrylic acid <=> trans-3-Chloroallyl aldehyde. trans-3-Chloroallyl aldehyde + H2O <=> trans-3-Chloroacrylic acid + 2 H+ (R05237, EC 1.2.1.3). Catalysed by aldehyde dehydrogenase (NAD+): KHQ08_01795, KHQ08_01925, KHQ08_03480.
  trans-3-Chloroallyl aldehyde <=> trans-3-Chloro-2-propene-1-ol. trans-3-Chloro-2-propene-1-ol + NAD+ <=> trans-3-Chloroallyl aldehyde + NADH + H+ (R05233, EC 1.1.1.1). Catalysed by alcohol dehydrogenase: KHQ08_09960, KHQ08_10700; S-(hydroxymethyl)glutathione dehydrogenase / alcohol dehydrogenase: KHQ08_02550; alcohol dehydrogenase, propanol-preferring: KHQ08_02900.
  cis-3-Chloroacrylic acid <=> cis-3-Chloroallyl aldehyde. cis-3-Chloroallyl aldehyde + H2O <=> cis-3-Chloroacrylic acid + 2 H+ (R05238, EC 1.2.1.3). Catalysed by aldehyde dehydrogenase (NAD+): KHQ08_01795, KHQ08_01925, KHQ08_03480.
  cis-3-Chloroallyl aldehyde <=> cis-3-Chloro-2-propene-1-ol. cis-3-Chloro-2-propene-1-ol + NAD+ <=> cis-3-Chloroallyl aldehyde + NADH + H+ (R05234, EC 1.1.1.1). Catalysed by alcohol dehydrogenase: KHQ08_09960, KHQ08_10700; S-(hydroxymethyl)glutathione dehydrogenase / alcohol dehydrogenase: KHQ08_02550; alcohol dehydrogenase, propanol-preferring: KHQ08_02900.
  Chloroacetic acid <=> Chloroacetaldehyde. Chloroacetaldehyde + NAD+ + H2O <=> Chloroacetic acid + NADH + H+ (R05286, EC 1.2.1.3). Catalysed by aldehyde dehydrogenase (NAD+): KHQ08_01795, KHQ08_01925, KHQ08_03480.
  D-Sorbitol <=> Sorbitol 6-phosphate. Protein N(pi)-phospho-L-histidine + D-Sorbitol <=> Protein histidine + Sorbitol 6-phosphate (R05820, EC 2.7.1.198). Catalysed by glucitol/sorbitol PTS system EIIA component: KHQ08_03765; glucitol/sorbitol PTS system EIIB component: KHQ08_03760; glucitol/sorbitol PTS system EIIC component: KHQ08_03755.
  (S)-2-Aminobutanoate <=> 2-Oxobutanoate. (S)-2-Aminobutanoate + 2-Oxoglutarate <=> 2-Oxobutanoate + L-Glutamate (R10991, EC 2.6.1.42). Catalysed by branched-chain amino acid aminotransferase: KHQ08_11415.
  (S)-2-Aminobutanoate <=> gamma-L-Glutamyl-L-2-aminobutyrate. ATP + L-Glutamate + (S)-2-Aminobutanoate <=> ADP + Orthophosphate + gamma-L-Glutamyl-L-2-aminobutyrate (R10993, EC 6.3.2.2). Catalysed by glutamate---cysteine ligase: KHQ08_05025.
  gamma-L-Glutamyl-L-2-aminobutyrate <=> Ophthalmate. ATP + gamma-L-Glutamyl-L-2-aminobutyrate + Glycine <=> ADP + Orthophosphate + Ophthalmate (R10994, EC 6.3.2.3). Catalysed by glutathione synthase: gshB.
  Acyl-[acyl-carrier protein] <=> Acyl phosphate. Acyl-[acyl-carrier protein] + Orthophosphate <=> Acyl phosphate + Acyl-carrier protein (R12240, EC 2.3.1.274). Catalysed by phosphate acyltransferase: plsX (KHQ08_07400).
  Acyl-[acyl-carrier protein] + Malonyl-[acyl-carrier protein] <=> 3-Oxoacyl-[acyl-carrier protein] + CO2 + Acyl-carrier protein (R02768, EC 2.3.1.41). Catalysed by 3-oxoacyl-[acyl-carrier-protein] synthase I: fabB.

[Other genes on the map]
  ccoN (KHQ08_03335): cytochrome c oxidase cbb3-type subunit I [K00404; EC 7.1.1.9]
  ccoO (KHQ08_03330): cytochrome c oxidase cbb3-type subunit II [K00405]
  ccoP (KHQ08_03320): cytochrome c oxidase cbb3-type subunit III [K00406]
  petA (KHQ08_12295): ubiquinol-cytochrome c reductase iron-sulfur subunit [K00411; EC 7.1.1.8]
  cydX (KHQ08_00010): cytochrome bd-I ubiquinol oxidase subunit X [K00424; EC 7.1.1.7]
  cydX (KHQ08_06370): cytochrome bd-I ubiquinol oxidase subunit X [K00424; EC 7.1.1.7]
  atpA (KHQ08_15350): F-type H+/Na+-transporting ATPase subunit alpha [K02111; EC 7.1.2.2, 7.2.2.1]
  atpD (KHQ08_15340): F-type H+/Na+-transporting ATPase subunit beta [K02112; EC 7.1.2.2, 7.2.2.1]
  ctaD (KHQ08_05590): cytochrome c oxidase subunit I [K02274; EC 7.1.1.9]
  coxB (KHQ08_05585): cytochrome c oxidase subunit II [K02275; EC 7.1.1.9]
  cyoC (KHQ08_02175): cytochrome o ubiquinol oxidase subunit III [K02299]
  cyoD (KHQ08_02180): cytochrome o ubiquinol oxidase subunit IV [K02300]
  KHQ08_11895: penicillin-binding protein 2 [K03587; EC 3.4.16.4]
  mtgA (KHQ08_15215): peptidoglycan glycosyltransferase [K03814; EC 2.4.99.28]
  KHQ08_02460: PBP1A family penicillin-binding protein [K05366; EC 2.4.99.28, 3.4.16.4]
  KHQ08_10415: penicillin-binding protein 1A [K05366; EC 2.4.99.28, 3.4.16.4]
  pbpC (KHQ08_13630): penicillin-binding protein 1C [K05367; EC 2.4.99.28]
  KHQ08_03075: cytochrome c family protein [K08738]
  KHQ08_09065: cytochrome c family protein [K08738]

[Modules complete in this genome]
  Valine/isoleucine biosynthesis, pyruvate => valine / 2-oxobutanoate => isoleucine (M00019)
  Cysteine biosynthesis, serine => cysteine (M00021)
  Shikimate pathway, phosphoenolpyruvate + erythrose-4P => chorismate (M00022)
  Tryptophan biosynthesis, chorismate => tryptophan (M00023)
  Histidine biosynthesis, PRPP => histidine (M00026)
  Ornithine biosynthesis, glutamate => ornithine (M00028)
  Pyrimidine degradation, uracil => beta-alanine, thymine => 3-aminoisobutanoate (M00046)
  De novo purine biosynthesis, PRPP + glutamine => IMP (M00048)
  Adenine ribonucleotide biosynthesis, IMP => ADP,ATP (M00049)
  Guanine ribonucleotide biosynthesis, IMP => GDP,GTP (M00050)
  Cytochrome c oxidase, cbb3-type (M00156)
  Polyamine biosynthesis, arginine => ornithine => putrescine (M00134)
  Deoxyribonucleotide biosynthesis, ADP/GDP/CDP/UDP => dATP/dGTP/dCTP/dUTP (M00053)
  Leucine degradation, leucine => acetoacetate + acetyl-CoA (M00036)
  beta-Oxidation, acyl-CoA synthesis (M00086)
  Histidine degradation, histidine => N-formiminoglutamate => glutamate (M00045)
  NADH:quinone oxidoreductase, prokaryotes (M00144)
  Succinate dehydrogenase, prokaryotes (M00149)
  Citrate cycle, first carbon oxidation, oxaloacetate => 2-oxoglutarate (M00010)
  Citrate cycle, second carbon oxidation, 2-oxoglutarate => oxaloacetate (M00011)
  Glyoxylate cycle (M00012)
  Glycolysis, core module involving three-carbon compounds (M00002)
  Gluconeogenesis, oxaloacetate => fructose-6P (M00003)
  Pentose phosphate pathway, oxidative phase, glucose-6P => ribulose-5P (M00006)
  Glutathione biosynthesis, glutamate => glutathione (M00118)
  Pentose phosphate pathway, non-oxidative phase, fructose-6P => ribose-5P (M00007)
  Entner-Doudoroff pathway, glucose-6P => glyceraldehyde-3P + pyruvate (M00008)
  Lysine biosynthesis, succinyl-DAP pathway, aspartate => lysine (M00016)
  Coenzyme A biosynthesis, pantothenate => CoA (M00120)
  Biotin biosynthesis, pimeloyl-ACP/CoA => biotin (M00123)
  Cytochrome bc1 complex respiratory unit (M00151)
  Cytochrome c oxidase, prokaryotes (M00155)
  UDP-Glc biosynthesis, Glc => UDP-Glc (M00549)
  Galactonate degradation, De Ley-Doudoroff pathway, galactonate => glycerate-3P (M00552)
  Betaine biosynthesis, choline => betaine (M00555)
  Glycine cleavage system (M00621)
  Cytochrome o ubiquinol oxidase (M00417)
  Isoleucine biosynthesis, threonine => 2-oxobutanoate => isoleucine (M00570)
  F-type ATPase, prokaryotes and chloroplasts (M00157)
  Leucine biosynthesis, 2-oxoisovalerate => 2-oxoisocaproate (M00432)
  Fatty acid biosynthesis, initiation (M00082)
  Fatty acid biosynthesis, elongation (M00083)
  Phosphatidylcholine (PC) biosynthesis, PE => PC (M00091)
  Phosphatidylethanolamine (PE) biosynthesis, PA => PS => PE (M00093)
  CAM (Crassulacean acid metabolism), light (M00169)
  dTDP-L-Rha biosynthesis, Glc-1P => dTDP-L-Rha (M00793)
  Lipoic acid biosynthesis, plants and bacteria, octanoyl-ACP => dihydrolipoyl-E2/H (M00881)
  Pyrimidine deoxyribonucleotide biosynthesis, UDP => dTTP (M00938)
  Betaine degradation, bacteria, betaine => pyruvate (M00975)
  Proline degradation, proline => glutamate (M00970)
  UDP-GlcNAc biosynthesis, prokaryotes, Fru-6P => UDP-GlcNAc (M00909)
  Thiamine salvage pathway, HMP/HET => TMP (M00899)
  UDP-MurNAc biosynthesis, Fru-6P => UDP-MurNAc (M00995)
  UDP-Xyl/L-Ara biosynthesis, UDP-Glc => UDP-Xyl => UDP-L-Ala (M00997)
  Methylcitrate cycle (M00982)
